Path2Models BMID000000142006: Arginine and proline metabolism
Organism: Bifidobacterium animalis subsp. lactis BLC1
22 reactions and 15 genes.
The model assigns no subsystems; reactions are grouped by the KEGG pathway of their KEGG reaction, so a group may be only a fragment of its pathway. Arrows are two-way because the pipeline did not curate directions.

reaction | equation | compartment | EC | gene rule | PMID
2-(Nomega-L-arginino)succinate arginine-lyase (fumarate-forming) | L-argininium(1+) + fumarate(2-) ⇌ (N(omega)-L-arginino)succinate(1-) | intracellular | 4.3.2.1 | BLC1_0696 | -
L-Citrulline:L-aspartate ligase (AMP-forming) | H(+) + diphosphate(3-) + AMP + (N(omega)-L-arginino)succinate(1-) ⇌ L-citrulline zwitterion + ATP + L-aspartate(1-) | intracellular | 6.3.4.5 | BLC1_0695 | -
Carbamoyl-phosphate:L-ornithine carbamoyltransferase | H(+) + L-citrulline zwitterion + phosphate ⇌ L-ornithinium(1+) + carbamoyl phosphate(2-) | intracellular | 2.1.3.3 | BLC1_0693 | -
N2-Acetyl-L-ornithine:L-glutamate N-acetyltransferase | L-ornithinium(1+) + N-acetyl-L-glutamate(2-) ⇌ N(2)-acetyl-L-ornithine zwitterion + L-glutamate | intracellular | 2.3.1.35 | BLC1_0690 | -
N2-Acetyl-L-ornithine amidohydrolase | H2O + N(2)-acetyl-L-ornithine zwitterion ⇌ L-ornithinium(1+) + acetate | intracellular | 3.5.1.14, 3.5.1.16 | BLC1_0690 | -
L-Glutamate:NADP+ oxidoreductase (deaminating) | H2O + NADP(+) + L-glutamate ⇌ H(+) + NH4(+) + 2-oxoglutarate + NADPH | intracellular | 1.4.1.13, 1.4.1.2, 1.4.1.3, 1.4.1.4 | BLC1_0010 or BLC1_0246 or BLC1_0851 or BLC1_0852 | -
L-erythro-4-hydroxyglutamate:2-oxoglutarate aminotransferase | 2-oxoglutarate + 4-hydroxy-L-glutamate(1-) ⇌ L-glutamate + D-4-hydroxy-2-oxoglutarate | intracellular | 2.6.1.1, 2.6.1.23 | BLC1_0246 | -
D-Aspartate:2-oxoglutarate aminotransferase | 4-hydroxy-L-glutamate(1-) + oxaloacetate ⇌ D-4-hydroxy-2-oxoglutarate + D-aspartate(1-) | intracellular | 2.6.1.21 | BLC1_0246 | -
L-Glutamate:ammonia ligase (ADP-forming) | H(+) + L-glutamine zwitterion + ADP + phosphate ⇌ NH4(+) + ATP + L-glutamate | intracellular | 6.3.1.2 | BLC1_0671 or BLC1_1180 | -
acetyl-CoA:L-glutamate N-acetyltransferase | H(+) + CoA + N-acetyl-L-glutamate(2-) ⇌ acetyl-CoA(4-) + L-glutamate | intracellular | 2.1.4.1, 2.3.1.1 | BLC1_0690 | -
ATP:L-glutamate 5-phosphotransferase | ATP + L-glutamate ⇌ L-gamma-glutamyl phosphate(2-) + ADP | intracellular | 2.7.2.11 | BLC1_0293 | -
L-glutamate-5-semialdehyde:NADP+ 5-oxidoreductase (phosphorylating) | H(+) + L-gamma-glutamyl phosphate(2-) + NADPH ⇌ L-glutamic 5-semialdehyde zwitterion + NADP(+) + phosphate | intracellular | 1.2.1.41 | BLC1_0709 | -
N-acetyl-L-glutamate-5-semialdehyde:NADP+ 5-oxidoreductase (phosphrylating) | H(+) + N-acetyl-L-gamma-glutamyl phosphate(3-) + NADPH ⇌ 2-acetamido-5-oxopentanoate + NADP(+) + phosphate | intracellular | 1.2.1.38 | BLC1_0689 | -
L-Proline:NADP+ 5-oxidoreductase | 2 H(+) + (S)-1-pyrroline-5-carboxylate + NADPH ⇌ L-proline + NADP(+) | intracellular | 1.5.1.2 | BLC1_1010 | -
trans-4-Hydroxy-L-proline:NADP+ 5-oxidoreductase | H(+) + H(+) + NADPH + 1-pyrroline-3-hydroxy-5-carboxylate ⇌ NADP(+) + trans-4-hydroxy-L-proline zwitterion | intracellular | 1.5.1.12, 1.5.1.2 | BLC1_1010 | -
trans-4-Hydroxy-L-proline:NAD+ 5-oxidoreductase | H(+) + H(+) + NADH(2-) + 1-pyrroline-3-hydroxy-5-carboxylate ⇌ NAD(+) + trans-4-hydroxy-L-proline zwitterion | intracellular | 1.5.1.12, 1.5.1.2 | BLC1_1010 | -
trans-4-Hydroxy-L-proline:(acceptor) oxidoreductase | H(+) + FADH2 + 1-pyrroline-3-hydroxy-5-carboxylate ⇌ trans-4-hydroxy-L-proline zwitterion + FAD | intracellular | 1.5.-.-, 1.5.1.12, 1.5.99.8 | BLC1_1010 | -
L-Proline:NAD+ 5-oxidoreductase | H(+) + H(+) + NADH(2-) + (S)-1-pyrroline-5-carboxylate ⇌ L-proline + NAD(+) | intracellular | 1.5.1.2, 1.5.99.8 | BLC1_1010 | -
L-glutamate:NAD+ oxidoreductase (deaminating) | H2O + NAD(+) + L-glutamate ⇌ H(+) + NADH(2-) + NH4(+) + 2-oxoglutarate | intracellular | 1.4.1.2, 1.4.1.3, 1.4.1.4 | BLC1_0010 or BLC1_0246 or BLC1_0851 or BLC1_0852 | -
L-Glutamine amidohydrolase | H2O + L-glutamine zwitterion ⇌ NH4(+) + L-glutamate | intracellular | 1.4.1.13, 1.4.7.1, 3.5.1.2, 3.5.1.38, 4.3.3.6, 6.3.5.4, 6.3.5.5 | BLC1_0671 or BLC1_1180 | -
L-proline:(acceptor) oxidoreductase | H(+) + AH2 + (S)-1-pyrroline-5-carboxylate ⇌ L-proline + an oxidized electron acceptor | intracellular | 1.5.99.8 | BLC1_1010 | -
ATP:N-acetyl-L-glutamate 5-phosphotransferase | ATP + N-acetyl-L-glutamate(2-) ⇌ N-acetyl-L-gamma-glutamyl phosphate(3-) + ADP | intracellular | 2.7.2.8 | BLC1_0691 | -